One subsystem of Dialister_succinatiphilus (ChildrenGutMicrobialGEMs), a genome-scale metabolic model of Dialister succinatiphilus: 10 reactions.

1. ATP:pantothenate 4'-phosphotransferase, EC 2.7.1.33
   ATP + PAN <-> ADP + 4-phosphopantothenate  (cyrosol)

2. phosphopantothenate-cysteine ligase, EC 6.3.2.5
   L-Cysteine + CTP + 4-phosphopantothenate -> PPi + CMP + (R)-4'-Phosphopantothenoyl-L-cysteine  (cyrosol)

3. N-[(R)-4'-Phosphopantothenoyl]-L-cysteine carboxy-lyase, EC 4.1.1.36
   H+ + (R)-4'-Phosphopantothenoyl-L-cysteine -> CO2 + Phosphopantetheine  (cyrosol)

4. ATP:pantetheine-4'-phosphate adenylyltransferase, EC 2.7.7.3
   ATP + Phosphopantetheine <-> PPi + Dephospho-CoA  (cyrosol)

5. ATP:dephospho-CoA 3'-phosphotransferase, EC 2.7.1.24
   ATP + Dephospho-CoA -> CoA + ADP  (cyrosol)

6. [Acyl-carrier-protein] 4'-pantetheine-phosphohydrolase, EC 3.1.4.14
   Phosphopantetheine + apo-ACP -> H2O + ACP  (cyrosol)
   Genes: unknown gene

7. CoA:apo-[acyl-carrier-protein] pantetheinephosphotransferase, EC 2.7.8.-
   CoA + apo-ACP <-> ACP + Adenosine 3-5-bisphosphate  (cyrosol)

8. 4 Phosphopantothenate L cysteine ligase, EC 6.3.2.5
   ATP + L-Cysteine + 4-phosphopantothenate -> PPi + (R)-4'-Phosphopantothenoyl-L-cysteine + AMP  (cyrosol)

9. Pantoate NADP 2 oxidoreductase, EC 1.1.1.169
   NADP + Pantoate <-> H+ + NADPH + 2-Dehydropantoate  (cyrosol)

10. 5,10-Methylenetetrahydrofolate:3-methyl-2-oxobutanoate, EC 2.1.2.11
   H2O + 5-10-Methylenetetrahydrofolate + 3-Methyl-2-oxobutanoate -> Tetrahydrofolate + 2-Dehydropantoate  (cyrosol)
   Genes: unknown gene

Subsystem: Pantothenate and CoA biosynthesis